Pathway: Thiamine metabolism - Buchnera aphidicola Tuc7 (Acyrthosiphon pisum)
KEGG pathway bau00730
Organism: Buchnera aphidicola Tuc7 (Acyrthosiphon pisum) (Prokaryotes > Bacteria > Enterobacteria > Buchnera)
Genes are placed on KEGG's reference pathway by orthology. The organism may not use every step.
Class: Metabolism > Metabolism of cofactors and vitamins

Reactions:
* Thiamin monophosphate => Thiamin diphosphate. ATP + Thiamin monophosphate <=> ADP + Thiamin diphosphate (R00617, EC 2.7.4.16). Catalysed by thiamine-monophosphate kinase: thiL (BUAPTUC7_454).
* Thiamin diphosphate => Thiamin triphosphate. Thiamin diphosphate + ADP <=> Thiamin triphosphate + AMP (R11319, EC 2.7.4.3). Catalysed by adenylate kinase: adk (BUAPTUC7_478).
* D-Glyceraldehyde 3-phosphate + Pyruvate => 1-Deoxy-D-xylulose 5-phosphate. Pyruvate + D-Glyceraldehyde 3-phosphate <=> 1-Deoxy-D-xylulose 5-phosphate + CO2 (R05636, EC 2.2.1.7). Catalysed by 1-deoxy-D-xylulose-5-phosphate synthase: dxs (BUAPTUC7_458).
* [Enzyme]-cysteine + L-Cysteine => [Enzyme]-S-sulfanylcysteine. [Enzyme]-cysteine + L-Cysteine <=> [Enzyme]-S-sulfanylcysteine + L-Alanine (R07460, EC 2.8.1.7). Catalysed by cysteine desulfurase: mltF (BUAPTUC7_595).
